Metabolic pathways - Streptomyces flavofungini (part 2 of 10)
KEGG pathway sfp01100
Organism: Streptomyces flavofungini (Prokaryotes > Bacteria > Actinomycetota > Streptomyces)
Genes are placed on KEGG's reference pathway by orthology. The organism may not use every step.

[Histidine biosynthesis, PRPP => histidine (module M00026, complete in this genome)]
Step 6: D-erythro-1-(Imidazol-4-yl)glycerol 3-phosphate <=> 3-(Imidazol-4-yl)-2-oxopropyl phosphate. D-erythro-1-(Imidazol-4-yl)glycerol 3-phosphate <=> 3-(Imidazol-4-yl)-2-oxopropyl phosphate + H2O (R03457, EC 4.2.1.19). Catalysed by imidazoleglycerol-phosphate dehydratase: hisB (QUY26_29885).
Step 7: 3-(Imidazol-4-yl)-2-oxopropyl phosphate <=> L-Histidinol phosphate. L-Histidinol phosphate + 2-Oxoglutarate <=> 3-(Imidazol-4-yl)-2-oxopropyl phosphate + L-Glutamate (R03243, EC 2.6.1.9). Catalysed by histidinol-phosphate aminotransferase: QUY26_00785, hisC (QUY26_19890), QUY26_29880, cobC (QUY26_31065).
Step 8: L-Histidinol phosphate <=> L-Histidinol. L-Histidinol phosphate + H2O <=> L-Histidinol + Orthophosphate (R03013, EC 3.1.3.15). Catalysed by histidinol-phosphatase: hisN (QUY26_12570).
Step 9: L-Histidinol <=> L-Histidinal. L-Histidinol + NAD+ <=> L-Histidinal + NADH + H+ (R03012, EC 1.1.1.23). Catalysed by histidinol dehydrogenase: hisD (QUY26_29875).
Step 10: L-Histidinal <=> L-Histidine. L-Histidinal + H2O + NAD+ <=> L-Histidine + NADH + H+ (R01163, EC 1.1.1.23). Catalysed by histidinol dehydrogenase: hisD.

[Lysine biosynthesis, succinyl-DAP pathway, aspartate => lysine (module M00016, complete in this genome)]
Step 1: L-Aspartate <=> 4-Phospho-L-aspartate. ATP + L-Aspartate <=> ADP + 4-Phospho-L-aspartate (R00480, EC 2.7.2.4). Catalysed by aspartate kinase: QUY26_18035.
Step 2: 4-Phospho-L-aspartate <=> L-Aspartate 4-semialdehyde. L-Aspartate 4-semialdehyde + Orthophosphate + NADP+ <=> 4-Phospho-L-aspartate + NADPH + H+ (R02291, EC 1.2.1.11). Catalysed by aspartate-semialdehyde dehydrogenase: QUY26_18030, QUY26_26070.
Step 3: L-Aspartate 4-semialdehyde <=> (2S,4S)-4-Hydroxy-2,3,4,5-tetrahydrodipicolinate. L-Aspartate 4-semialdehyde + Pyruvate <=> (2S,4S)-4-Hydroxy-2,3,4,5-tetrahydrodipicolinate + H2O (R10147, EC 4.3.3.7). Catalysed by 4-hydroxy-tetrahydrodipicolinate synthase: dapA (QUY26_09790), QUY26_26750, dapA (QUY26_30795), QUY26_30935.
Step 4: (2S,4S)-4-Hydroxy-2,3,4,5-tetrahydrodipicolinate <=> 2,3,4,5-Tetrahydrodipicolinate. 2,3,4,5-Tetrahydrodipicolinate + NAD+ + H2O <=> (2S,4S)-4-Hydroxy-2,3,4,5-tetrahydrodipicolinate + NADH + H+ (R04198, EC 1.17.1.8). Catalysed by 4-hydroxy-tetrahydrodipicolinate reductase: dapB (QUY26_09810). Alternatively: 2,3,4,5-Tetrahydrodipicolinate + NADP+ + H2O <=> (2S,4S)-4-Hydroxy-2,3,4,5-tetrahydrodipicolinate + NADPH + H+ (R04199, EC 1.17.1.8). Catalysed by 4-hydroxy-tetrahydrodipicolinate reductase: dapB.
Step 5: 2,3,4,5-Tetrahydrodipicolinate <=> N-Succinyl-2-L-amino-6-oxoheptanedioate. Succinyl-CoA + 2,3,4,5-Tetrahydrodipicolinate + H2O <=> CoA + N-Succinyl-2-L-amino-6-oxoheptanedioate (R04365, EC 2.3.1.117). Catalysed by 2,3,4,5-tetrahydropyridine-2,6-dicarboxylate N-succinyltransferase: dapD (QUY26_30775).
Step 6: N-Succinyl-2-L-amino-6-oxoheptanedioate <=> N-Succinyl-LL-2,6-diaminoheptanedioate. N-Succinyl-LL-2,6-diaminoheptanedioate + 2-Oxoglutarate <=> N-Succinyl-2-L-amino-6-oxoheptanedioate + L-Glutamate (R04475, EC 2.6.1.17). Catalysed by acetylornithine/N-succinyldiaminopimelate aminotransferase: QUY26_05420, QUY26_33175; N-succinyldiaminopimelate aminotransferase: QUY26_18270.
Step 7: N-Succinyl-LL-2,6-diaminoheptanedioate <=> LL-2,6-Diaminoheptanedioate. N-Succinyl-LL-2,6-diaminoheptanedioate + H2O <=> Succinate + LL-2,6-Diaminoheptanedioate (R02734, EC 3.5.1.18). Catalysed by succinyl-diaminopimelate desuccinylase: dapE (QUY26_13010).
Step 8: LL-2,6-Diaminoheptanedioate <=> meso-2,6-Diaminoheptanedioate (R02735, EC 5.1.1.7). Catalysed by diaminopimelate epimerase: dapF (QUY26_09480).
Step 9: meso-2,6-Diaminoheptanedioate <=> L-Lysine. meso-2,6-Diaminoheptanedioate <=> L-Lysine + CO2 (R00451, EC 4.1.1.20). Catalysed by diaminopimelate decarboxylase: lysA (QUY26_11975), QUY26_23800, lysA (QUY26_34990).

[Cobalamin biosynthesis, cobyrinate a,c-diamide => cobalamin (module M00122, complete in this genome)]
Step 1: Cob(II)yrinate a,c diamide <=> Adenosyl cobyrinate a,c diamide. 2 ATP + 2 Cob(II)yrinate a,c diamide + [Reduced NADPH---hemoprotein reductase] <=> 2 Triphosphate + 2 Adenosyl cobyrinate a,c diamide + [Oxidized NADPH---hemoprotein reductase] (R12184, EC 2.5.1.17). Catalysed by cob(I)alamin adenosyltransferase: QUY26_11825; cob(I)alamin adenosyltransferase: cobO (QUY26_31110).
Step 2: Adenosyl cobyrinate a,c diamide <=> Adenosyl cobyrinate hexaamide. Adenosyl cobyrinate a,c diamide + 4 L-Glutamine + 4 ATP + 4 H2O <=> Adenosyl cobyrinate hexaamide + 4 L-Glutamate + 4 Orthophosphate + 4 ADP (R05225, EC 6.3.5.10). Catalysed by adenosylcobyric acid synthase: QUY26_31125.
Step 3: Adenosyl cobyrinate hexaamide <=> Adenosyl cobinamide. ATP + Adenosyl cobyrinate hexaamide + (R)-1-Aminopropan-2-ol <=> ADP + Orthophosphate + Adenosyl cobinamide (R07302, EC 6.3.1.10). Catalysed by adenosylcobinamide-phosphate synthase: QUY26_31130.
Step 4: Adenosyl cobinamide <=> Adenosyl cobinamide phosphate. Adenosyl cobinamide + ATP <=> Adenosyl cobinamide phosphate + ADP (R05221, EC 2.7.1.156). Catalysed by adenosylcobinamide kinase / adenosylcobinamide-phosphate guanylyltransferase: QUY26_29260. Alternatively: Adenosyl cobinamide + GTP <=> Adenosyl cobinamide phosphate + GDP (R06558, EC 2.7.1.156). Catalysed by adenosylcobinamide kinase / adenosylcobinamide-phosphate guanylyltransferase: QUY26_29260.
  Alternative to steps 3-4: Adenosyl cobyrinate hexaamide <=> Adenosyl cobinamide phosphate. Adenosyl cobyrinate hexaamide + D-1-Aminopropan-2-ol O-phosphate + ATP <=> Adenosyl cobinamide phosphate + ADP + Orthophosphate (R06529, EC 6.3.1.10). Catalysed by adenosylcobinamide-phosphate synthase: QUY26_31130.
Step 5: Adenosyl cobinamide phosphate <=> Adenosine-GDP-cobinamide. Adenosyl cobinamide phosphate + GTP <=> Adenosine-GDP-cobinamide + Diphosphate (R05222, EC 2.7.7.62). Catalysed by adenosylcobinamide kinase / adenosylcobinamide-phosphate guanylyltransferase: QUY26_29260.
Step 6: New starting compound: Dimethylbenzimidazole <=> N1-(5-Phospho-alpha-D-ribosyl)-5,6-dimethylbenzimidazole. Nicotinate D-ribonucleotide + Dimethylbenzimidazole <=> Nicotinate + N1-(5-Phospho-alpha-D-ribosyl)-5,6-dimethylbenzimidazole + H+ (R04148, EC 2.4.2.21). Catalysed by nicotinate-nucleotide--dimethylbenzimidazole phosphoribosyltransferase: cobT (QUY26_29250), cobT (QUY26_33300).
Step 7: N1-(5-Phospho-alpha-D-ribosyl)-5,6-dimethylbenzimidazole <=> alpha-Ribazole. N1-(5-Phospho-alpha-D-ribosyl)-5,6-dimethylbenzimidazole + H2O <=> alpha-Ribazole + Orthophosphate (R04594, EC 3.1.3.73). Catalysed by ribonuclease H / adenosylcobalamin/alpha-ribazole phosphatase: QUY26_28530.
Step 8: Adenosine-GDP-cobinamide + alpha-Ribazole <=> Cobamide coenzyme. Cobamide coenzyme + GMP <=> Adenosine-GDP-cobinamide + alpha-Ribazole (R05223, EC 2.7.8.26). Catalysed by adenosylcobinamide-GDP ribazoletransferase: QUY26_29230.

[Gluconeogenesis, oxaloacetate => fructose-6P (module M00003, complete in this genome)]
Step 1: Oxaloacetate <=> Phosphoenolpyruvate. GTP + Oxaloacetate <=> GDP + Phosphoenolpyruvate + CO2 (R00431, EC 4.1.1.32). Catalysed by phosphoenolpyruvate carboxykinase (GTP): QUY26_13810. Alternatively: ITP + Oxaloacetate <=> IDP + Phosphoenolpyruvate + CO2 (R00726, EC 4.1.1.32). Catalysed by phosphoenolpyruvate carboxykinase (GTP): QUY26_13810.
Step 2: Phosphoenolpyruvate <=> 2-Phospho-D-glycerate. Reaction R00658 (eno), as in step 9 of module M00001.
Step 3: 2-Phospho-D-glycerate <=> 3-Phospho-D-glycerate. Reaction R01518 (QUY26_21570), as in step 8 of module M00001.
Step 4: 3-Phospho-D-glycerate <=> 3-Phospho-D-glyceroyl phosphate. Reaction R01512 (QUY26_30620), as in step 7 of module M00001.
Step 5: 3-Phospho-D-glyceroyl phosphate <=> D-Glyceraldehyde 3-phosphate. Reaction R01061 (gap, QUY26_03535), as in step 6 of module M00001.
Step 6: D-Glyceraldehyde 3-phosphate <=> Glycerone phosphate. Reaction R01015 (tpiA), as in step 5 of module M00001.
Step 7: Glycerone phosphate + D-Glyceraldehyde 3-phosphate <=> D-Fructose 1,6-bisphosphate. Reaction R01068 (fbaA, QUY26_21795, QUY26_37750), as in step 4 of module M00001.
Step 8: D-Fructose 1,6-bisphosphate <=> D-Fructose 6-phosphate. D-Fructose 1,6-bisphosphate + H2O <=> D-Fructose 6-phosphate + Orthophosphate (R00762, EC 3.1.3.11). Catalysed by fructose-1,6-bisphosphatase II: glpX (QUY26_13330).

[C5 isoprenoid biosynthesis, non-mevalonate pathway (module M00096, complete in this genome)]
Step 1: D-Glyceraldehyde 3-phosphate + Pyruvate <=> 1-Deoxy-D-xylulose 5-phosphate. Pyruvate + D-Glyceraldehyde 3-phosphate <=> 1-Deoxy-D-xylulose 5-phosphate + CO2 (R05636, EC 2.2.1.7). Catalysed by 1-deoxy-D-xylulose-5-phosphate synthase: dxs (QUY26_05710), dxs (QUY26_08495).
Step 2: 1-Deoxy-D-xylulose 5-phosphate <=> 2-C-Methyl-D-erythritol 4-phosphate. 2-C-Methyl-D-erythritol 4-phosphate + NADP+ <=> 1-Deoxy-D-xylulose 5-phosphate + NADPH + H+ (R05688, EC 1.1.1.267). Catalysed by 1-deoxy-D-xylulose-5-phosphate reductoisomerase: dxr (QUY26_10045).
Step 3: 2-C-Methyl-D-erythritol 4-phosphate <=> 4-(Cytidine 5'-diphospho)-2-C-methyl-D-erythritol. 2-C-Methyl-D-erythritol 4-phosphate + CTP <=> 4-(Cytidine 5'-diphospho)-2-C-methyl-D-erythritol + Diphosphate (R05633, EC 2.7.7.60). Catalysed by 2-C-methyl-D-erythritol 4-phosphate cytidylyltransferase: ispD (QUY26_21615).
Step 4: 4-(Cytidine 5'-diphospho)-2-C-methyl-D-erythritol <=> 2-Phospho-4-(cytidine 5'-diphospho)-2-C-methyl-D-erythritol. 4-(Cytidine 5'-diphospho)-2-C-methyl-D-erythritol + ATP <=> 2-Phospho-4-(cytidine 5'-diphospho)-2-C-methyl-D-erythritol + ADP (R05634, EC 2.7.1.148). Catalysed by 4-diphosphocytidyl-2-C-methyl-D-erythritol kinase: QUY26_23375.
Step 5: 2-Phospho-4-(cytidine 5'-diphospho)-2-C-methyl-D-erythritol <=> 2-C-Methyl-D-erythritol 2,4-cyclodiphosphate. 2-Phospho-4-(cytidine 5'-diphospho)-2-C-methyl-D-erythritol <=> 2-C-Methyl-D-erythritol 2,4-cyclodiphosphate + CMP (R05637, EC 4.6.1.12). Catalysed by 2-C-methyl-D-erythritol 2,4-cyclodiphosphate synthase: ispF (QUY26_21620).
Step 6: 2-C-Methyl-D-erythritol 2,4-cyclodiphosphate <=> 1-Hydroxy-2-methyl-2-butenyl 4-diphosphate. 2-C-Methyl-D-erythritol 2,4-cyclodiphosphate + 2 Reduced ferredoxin <=> 1-Hydroxy-2-methyl-2-butenyl 4-diphosphate + H2O + 2 Oxidized ferredoxin (R08689, EC 1.17.7.1). Catalysed by (E)-4-hydroxy-3-methylbut-2-enyl-diphosphate synthase: ispG (QUY26_05715), ispG (QUY26_10035). Alternatively: 1-Hydroxy-2-methyl-2-butenyl 4-diphosphate + H2O + Oxidized flavodoxin <=> 2-C-Methyl-D-erythritol 2,4-cyclodiphosphate + Reduced flavodoxin (R10859, EC 1.17.7.3). Catalysed by (E)-4-hydroxy-3-methylbut-2-enyl-diphosphate synthase: ispG.
Step 7: 1-Hydroxy-2-methyl-2-butenyl 4-diphosphate <=> Isopentenyl diphosphate. 1-Hydroxy-2-methyl-2-butenyl 4-diphosphate + 2 Reduced ferredoxin + 2 H+ <=> Isopentenyl diphosphate + 2 Oxidized ferredoxin + H2O (R05884, EC 1.17.7.4). Catalysed by 4-hydroxy-3-methylbut-2-en-1-yl diphosphate reductase: QUY26_13300.
Step 8: Isopentenyl diphosphate <=> Dimethylallyl diphosphate (R01123, EC 5.3.3.2). Catalysed by isopentenyl-diphosphate Delta-isomerase: idi (QUY26_05805).

[Heme biosynthesis, bacteria, glutamyl-tRNA => coproporphyrin III => heme (module M00926, complete in this genome)]
Step 1: L-Glutamyl-tRNA(Glu) <=> (S)-4-Amino-5-oxopentanoate. L-Glutamyl-tRNA(Glu) + NADPH + H+ <=> (S)-4-Amino-5-oxopentanoate + tRNA(Glu) + NADP+ (R04109, EC 1.2.1.70). Catalysed by glutamyl-tRNA reductase: QUY26_16555.
Step 2: (S)-4-Amino-5-oxopentanoate <=> 5-Aminolevulinate. 5-Aminolevulinate <=> (S)-4-Amino-5-oxopentanoate (R02272, EC 5.4.3.8). Catalysed by glutamate-1-semialdehyde 2,1-aminomutase: QUY26_02980, hemL (QUY26_16370).
Step 3: 5-Aminolevulinate <=> Porphobilinogen. 2 5-Aminolevulinate <=> Porphobilinogen + 2 H2O (R00036, EC 4.2.1.24). Catalysed by porphobilinogen synthase: hemB (QUY26_16540).
Step 4: Porphobilinogen <=> Hydroxymethylbilane. 4 Porphobilinogen + H2O <=> Hydroxymethylbilane + 4 Ammonia (R00084, EC 2.5.1.61). Catalysed by hydroxymethylbilane synthase: hemC (QUY26_16550), hemC (QUY26_37300).
Step 5: Hydroxymethylbilane <=> Uroporphyrinogen III. Hydroxymethylbilane <=> Uroporphyrinogen III + H2O (R03165, EC 4.2.1.75). Catalysed by uroporphyrinogen-III synthase: QUY26_24510; uroporphyrinogen III methyltransferase / synthase: QUY26_16545.
Step 6: Uroporphyrinogen III <=> Coproporphyrinogen III. Uroporphyrinogen III <=> Coproporphyrinogen III + 4 CO2 (R03197, EC 4.1.1.37). Catalysed by uroporphyrinogen decarboxylase: hemE (QUY26_08415).
Step 7: Coproporphyrinogen III <=> Coproporphyrin III. Coproporphyrinogen III + 3 Oxygen <=> Coproporphyrin III + 3 Hydrogen peroxide (R04178, EC 1.3.3.15). Catalysed by protoporphyrinogen/coproporphyrinogen III oxidase: hemG (QUY26_08400).
Step 8: Coproporphyrin III <=> Fe-coproporphyrin III. Fe-coproporphyrin III + 2 H+ <=> Coproporphyrin III + Fe2+ (R11329, EC 4.99.1.9). Catalysed by protoporphyrin/coproporphyrin ferrochelatase: QUY26_09150.
Step 9: Fe-coproporphyrin III <=> Heme. Fe-coproporphyrin III + 2 Hydrogen peroxide <=> Heme + 2 CO2 + 4 H2O (R11522, EC 1.3.98.5). Catalysed by hydrogen peroxide-dependent heme synthase: QUY26_08395.

[Deoxyribonucleotide biosynthesis, ADP/GDP/CDP/UDP => dATP/dGTP/dCTP/dUTP (module M00053, complete in this genome)]
Step 1: ADP <=> dADP. dADP + Thioredoxin disulfide + H2O <=> Thioredoxin + ADP (R02017, EC 1.17.4.1). Catalysed by ribonucleoside-diphosphate reductase alpha chain: QUY26_09415, QUY26_12475; ribonucleoside-diphosphate reductase beta chain: QUY26_12480.
Step 2: dADP <=> dATP. ATP + dADP <=> ADP + dATP (R01137, EC 2.7.4.6). Catalysed by nucleoside-diphosphate kinase: ndk (QUY26_26330).
Step 3: New starting compound: GDP <=> dGDP. dGDP + Thioredoxin disulfide + H2O <=> GDP + Thioredoxin (R02019, EC 1.17.4.1). Catalysed by ribonucleoside-diphosphate reductase alpha chain: QUY26_09415, QUY26_12475; ribonucleoside-diphosphate reductase beta chain: QUY26_12480.
Step 4: dGDP <=> dGTP. ATP + dGDP <=> ADP + dGTP (R01857, EC 2.7.4.6). Catalysed by nucleoside-diphosphate kinase: ndk.
Step 5: New starting compound: CDP <=> dCDP. dCDP + Thioredoxin disulfide + H2O <=> Thioredoxin + CDP (R02024, EC 1.17.4.1). Catalysed by ribonucleoside-diphosphate reductase alpha chain: QUY26_09415, QUY26_12475; ribonucleoside-diphosphate reductase beta chain: QUY26_12480.
Step 6: dCDP <=> dCTP. ATP + dCDP <=> ADP + dCTP (R02326, EC 2.7.4.6). Catalysed by nucleoside-diphosphate kinase: ndk.
Step 7: New starting compound: UDP <=> dUDP. dUDP + Thioredoxin disulfide + H2O <=> Thioredoxin + UDP (R02018, EC 1.17.4.1). Catalysed by ribonucleoside-diphosphate reductase alpha chain: QUY26_09415, QUY26_12475; ribonucleoside-diphosphate reductase beta chain: QUY26_12480.
Step 8: dUDP <=> dUTP. ATP + dUDP <=> ADP + dUTP (R02331, EC 2.7.4.6). Catalysed by nucleoside-diphosphate kinase: ndk.

[Siroheme biosynthesis, glutamyl-tRNA => siroheme (module M00846, complete in this genome)]
Step 1: L-Glutamyl-tRNA(Glu) <=> (S)-4-Amino-5-oxopentanoate. Reaction R04109 (QUY26_16555), as in step 1 of module M00926.
Step 2: (S)-4-Amino-5-oxopentanoate <=> 5-Aminolevulinate. Reaction R02272 (QUY26_02980, hemL), as in step 2 of module M00926.
Step 3: 5-Aminolevulinate <=> Porphobilinogen. Reaction R00036 (hemB), as in step 3 of module M00926.
Step 4: Porphobilinogen <=> Hydroxymethylbilane. Reaction R00084 (hemC), as in step 4 of module M00926.
Step 5: Hydroxymethylbilane <=> Uroporphyrinogen III. Reaction R03165 (QUY26_24510, QUY26_16545), as in step 5 of module M00926.
Step 6: Uroporphyrinogen III <=> Precorrin 2. 2 S-Adenosyl-L-methionine + Uroporphyrinogen III <=> 2 S-Adenosyl-L-homocysteine + Precorrin 2 (R03194, EC 2.1.1.107). Catalysed by uroporphyrin-III C-methyltransferase / precorrin-2 dehydrogenase / sirohydrochlorin ferrochelatase: cobA (QUY26_33305); uroporphyrinogen III methyltransferase / synthase: QUY26_16545.
Step 7: Precorrin 2 <=> Sirohydrochlorin. Precorrin 2 + NAD+ <=> Sirohydrochlorin + NADH + H+ (R03947, EC 1.3.1.76). Catalysed by uroporphyrin-III C-methyltransferase / precorrin-2 dehydrogenase / sirohydrochlorin ferrochelatase: cobA.
Step 8: Sirohydrochlorin <=> Siroheme. Siroheme + 2 H+ <=> Fe2+ + Sirohydrochlorin (R02864, EC 4.99.1.4). Catalysed by uroporphyrin-III C-methyltransferase / precorrin-2 dehydrogenase / sirohydrochlorin ferrochelatase: cobA.

[UDP-MurNAc biosynthesis, Fru-6P => UDP-MurNAc (module M00995, complete in this genome)]
Step 1: D-Fructose 6-phosphate <=> D-Glucosamine 6-phosphate. L-Glutamine + D-Fructose 6-phosphate <=> L-Glutamate + D-Glucosamine 6-phosphate (R00768, EC 2.6.1.16). Catalysed by glutamine---fructose-6-phosphate transaminase (isomerizing): QUY26_12415, glmS (QUY26_15275), glmS (QUY26_25395).
Step 2: D-Glucosamine 6-phosphate <=> alpha-D-Glucosamine 1-phosphate. alpha-D-Glucosamine 1-phosphate <=> D-Glucosamine 6-phosphate (R02060, EC 5.4.2.10). Catalysed by phosphoglucosamine mutase: glmM (QUY26_15290).
Step 3: alpha-D-Glucosamine 1-phosphate <=> N-Acetyl-alpha-D-glucosamine 1-phosphate. Acetyl-CoA + alpha-D-Glucosamine 1-phosphate <=> CoA + N-Acetyl-alpha-D-glucosamine 1-phosphate (R05332, EC 2.3.1.157). Catalysed by bifunctional UDP-N-acetylglucosamine pyrophosphorylase / glucosamine-1-phosphate N-acetyltransferase: glmU (QUY26_23495).
Step 4: N-Acetyl-alpha-D-glucosamine 1-phosphate <=> UDP-N-acetyl-alpha-D-glucosamine. UTP + N-Acetyl-alpha-D-glucosamine 1-phosphate <=> Diphosphate + UDP-N-acetyl-alpha-D-glucosamine (R00416, EC 2.7.7.23). Catalysed by bifunctional UDP-N-acetylglucosamine pyrophosphorylase / glucosamine-1-phosphate N-acetyltransferase: glmU.
Step 5: UDP-N-acetyl-alpha-D-glucosamine <=> UDP-N-acetyl-3-(1-carboxyvinyl)-D-glucosamine. Phosphoenolpyruvate + UDP-N-acetyl-alpha-D-glucosamine <=> UDP-N-acetyl-3-(1-carboxyvinyl)-D-glucosamine + Orthophosphate (R00660, EC 2.5.1.7). Catalysed by UDP-N-acetylglucosamine 1-carboxyvinyltransferase: QUY26_08625, murA (QUY26_24550).
Step 6: UDP-N-acetyl-3-(1-carboxyvinyl)-D-glucosamine <=> UDP-N-acetylmuramate. UDP-N-acetylmuramate + NAD+ <=> UDP-N-acetyl-3-(1-carboxyvinyl)-D-glucosamine + NADH + H+ (R03191, EC 1.3.1.98). Catalysed by UDP-N-acetylmuramate dehydrogenase: QUY26_15565. Alternatively: UDP-N-acetylmuramate + NADP+ <=> UDP-N-acetyl-3-(1-carboxyvinyl)-D-glucosamine + NADPH + H+ (R03192, EC 1.3.1.98). Catalysed by UDP-N-acetylmuramate dehydrogenase: QUY26_15565.

[Glyoxylate cycle (module M00012, complete in this genome)]
Step 1: Acetyl-CoA + Oxaloacetate <=> Citrate. Reaction R00351 (QUY26_09250, QUY26_09255, QUY26_22335, QUY26_25700), as in step 1 of module M00009.
Step 2: Citrate <=> cis-Aconitate. Reaction R01325 (acnA), as in step 2 of module M00009.
Step 3: cis-Aconitate <=> Isocitrate. Reaction R01900 (acnA), as in step 2 of module M00009.
Step 4: Isocitrate <=> Glyoxylate. Isocitrate <=> Succinate + Glyoxylate (R00479, EC 4.1.3.1). Catalysed by isocitrate/methylisocitrate lyase: aceA (QUY26_39035).
Step 5: Acetyl-CoA + Glyoxylate <=> (S)-Malate. (S)-Malate + CoA <=> Acetyl-CoA + H2O + Glyoxylate (R00472, EC 2.3.3.9). Catalysed by malate synthase: aceB (QUY26_03125), aceB (QUY26_07480).
Step 6: (S)-Malate <=> Oxaloacetate. Reaction R00342 (QUY26_14855), as in step 10 of module M00009.

[NAD biosynthesis, aspartate => quinolinate => NAD (module M00115, complete in this genome)]
Step 1: L-Aspartate <=> Iminoaspartate. L-Aspartate + Oxygen <=> Iminoaspartate + Hydrogen peroxide (R00481, EC 1.4.3.16). Catalysed by L-aspartate oxidase: QUY26_16860.
Step 2: Iminoaspartate <=> Quinolinate. Quinolinate + 2 H2O + Orthophosphate <=> Iminoaspartate + Glycerone phosphate (R04292, EC 2.5.1.72). Catalysed by quinolinate synthase: nadA (QUY26_29305).
Step 3: Quinolinate <=> Nicotinate D-ribonucleotide. Nicotinate D-ribonucleotide + Diphosphate + CO2 <=> Quinolinate + 5-Phospho-alpha-D-ribose 1-diphosphate (R03348, EC 2.4.2.19). Catalysed by nicotinate-nucleotide pyrophosphorylase (carboxylating): nadC (QUY26_16855).
Step 4: Nicotinate D-ribonucleotide <=> Deamino-NAD+. ATP + Nicotinate D-ribonucleotide <=> Diphosphate + Deamino-NAD+ (R03005, EC 2.7.7.18). Catalysed by nicotinate-nucleotide adenylyltransferase: nadD (QUY26_26455).
Step 5: Deamino-NAD+ <=> NAD+. ATP + Deamino-NAD+ + Ammonia <=> AMP + Diphosphate + NAD+ (R00189, EC 6.3.1.5). Catalysed by NAD+ synthase: nadE (QUY26_11185). Alternatively: ATP + Deamino-NAD+ + L-Glutamine + H2O <=> AMP + Diphosphate + NAD+ + L-Glutamate (R00257, EC 6.3.5.1). Catalysed by NAD+ synthase (glutamine-hydrolysing): QUY26_28810.

[Threonine biosynthesis, aspartate => homoserine => threonine (module M00018, complete in this genome)]
Step 1: L-Aspartate <=> 4-Phospho-L-aspartate. Reaction R00480 (QUY26_18035), as in step 1 of module M00016.
Step 2: 4-Phospho-L-aspartate <=> L-Aspartate 4-semialdehyde. Reaction R02291 (QUY26_18030, QUY26_26070), as in step 2 of module M00016.
Step 3: L-Aspartate 4-semialdehyde <=> L-Homoserine. L-Homoserine + NAD+ <=> L-Aspartate 4-semialdehyde + NADH + H+ (R01773, EC 1.1.1.3). Catalysed by homoserine dehydrogenase: QUY26_11970. Alternatively: L-Homoserine + NADP+ <=> L-Aspartate 4-semialdehyde + NADPH + H+ (R01775, EC 1.1.1.3). Catalysed by homoserine dehydrogenase: QUY26_11970.
Step 4: L-Homoserine <=> O-Phospho-L-homoserine. ATP + L-Homoserine <=> ADP + O-Phospho-L-homoserine (R01771, EC 2.7.1.39). Catalysed by homoserine kinase: thrB (QUY26_11960).
Step 5: O-Phospho-L-homoserine <=> L-Threonine. O-Phospho-L-homoserine + H2O <=> L-Threonine + Orthophosphate (R01466, EC 4.2.3.1). Catalysed by threonine synthase: thrC (QUY26_11965), thrC (QUY26_21840), QUY26_25775.

[Lycopene biosynthesis, geranylgeranyl-PP => lycopene (module M00097, complete in this genome)]
Step 1: Geranylgeranyl diphosphate <=> Prephytoene diphosphate. 2 Geranylgeranyl diphosphate <=> Diphosphate + Prephytoene diphosphate (R02065, EC 2.5.1.32). Catalysed by 15-cis-phytoene synthase: QUY26_00260, hpnD (QUY26_05745).
Step 2: Prephytoene diphosphate <=> 15-cis-Phytoene. Prephytoene diphosphate <=> Diphosphate + 15-cis-Phytoene (R04218, EC 2.5.1.32). Catalysed by 15-cis-phytoene synthase: QUY26_00260, hpnD.
Step 3: 15-cis-Phytoene <=> 15,9'-dicis-Phytofluene. Reaction R09653. No gene is listed for this step.
Step 4: 15,9'-dicis-Phytofluene <=> 9,15,9'-tricis-zeta-Carotene. Reaction R09654. No gene is listed for this step.
Step 5: 9,15,9'-tricis-zeta-Carotene <=> 9,9'-dicis-zeta-Carotene. Reaction R09655. No gene is listed for this step.
Step 6: 9,9'-dicis-zeta-Carotene <=> 7,9,9'-tricis-Neurosporene. Reaction R09656. No gene is listed for this step.
Step 7: 7,9,9'-tricis-Neurosporene <=> 7,9,7',9'-tetracis-Lycopene. Reaction R09658. No gene is listed for this step.
Step 8: 7,9,7',9'-tetracis-Lycopene <=> Lycopene. Reaction R07512. No gene is listed for this step.
Step 9: From the product of step 2: 15-cis-Phytoene <=> all-trans-Phytofluene. 15-cis-Phytoene + Acceptor <=> all-trans-Phytofluene + Reduced acceptor (R09692, EC 1.3.99.28, 1.3.99.29, 1.3.99.31). Catalysed by phytoene desaturase: crtI (QUY26_00265).
Step 10: all-trans-Phytofluene <=> all-trans-zeta-Carotene. all-trans-Phytofluene + Acceptor <=> all-trans-zeta-Carotene + Reduced acceptor (R04787, EC 1.3.99.28, 1.3.99.29, 1.3.99.31). Catalysed by phytoene desaturase: crtI.
Step 11: all-trans-zeta-Carotene <=> all-trans-Neurosporene. all-trans-zeta-Carotene + Reduced acceptor + Oxygen <=> all-trans-Neurosporene + 2 H2O + Acceptor (R04798, EC 1.3.99.26, 1.3.99.28, 1.3.99.31). Catalysed by phytoene desaturase: crtI.
Step 12: all-trans-Neurosporene <=> Lycopene. all-trans-Neurosporene + Reduced acceptor + Oxygen <=> Lycopene + Acceptor + 2 H2O (R04800, EC 1.3.99.26, 1.3.99.31). Catalysed by phytoene desaturase: crtI.

[Purine degradation, xanthine => urea (module M00546, complete in this genome)]
Step 1: Xanthine <=> Urate. Xanthine + NAD+ + H2O <=> Urate + NADH + H+ (R02103, EC 1.17.1.4). Catalysed by xanthine dehydrogenase YagR molybdenum-binding subunit: QUY26_02015; xanthine dehydrogenase YagS FAD-binding subunit: QUY26_02020; xanthine dehydrogenase YagT iron-sulfur-binding subunit: QUY26_02025.
Step 2: Urate <=> 5-Hydroxyisourate. Urate + Oxygen + H2O <=> 5-Hydroxyisourate + Hydrogen peroxide (R02106, EC 1.7.3.3). Catalysed by urate oxidase: pucL (QUY26_07625).
Step 3: 5-Hydroxyisourate <=> 5-Hydroxy-2-oxo-4-ureido-2,5-dihydro-1H-imidazole-5-carboxylate. 5-Hydroxyisourate + H2O <=> 5-Hydroxy-2-oxo-4-ureido-2,5-dihydro-1H-imidazole-5-carboxylate (R06601, EC 3.5.2.17). Catalysed by 5-hydroxyisourate hydrolase: uraH (QUY26_07630).
Step 4: 5-Hydroxy-2-oxo-4-ureido-2,5-dihydro-1H-imidazole-5-carboxylate <=> (S)-Allantoin. 5-Hydroxy-2-oxo-4-ureido-2,5-dihydro-1H-imidazole-5-carboxylate <=> (S)-Allantoin + CO2 (R06604, EC 4.1.1.97). Catalysed by 2-oxo-4-hydroxy-4-carboxy-5-ureidoimidazoline decarboxylase: uraD (QUY26_07635), QUY26_14475.
Step 5: (S)-Allantoin <=> Allantoate. (S)-Allantoin + H2O <=> Allantoate (R02425, EC 3.5.2.5). Catalysed by allantoinase: allB (QUY26_07460).
Step 6: Allantoate <=> Urea. Allantoate + H2O <=> (S)-Ureidoglycolate + Urea (R02422, EC 3.5.3.4). Catalysed by allantoicase: alc (QUY26_07455).

[Pyrimidine deoxyribonucleotide biosynthesis, UDP => dTTP (module M00938, complete in this genome)]
Step 1: UDP <=> dUDP. Reaction R02018 (QUY26_09415, QUY26_12475, QUY26_12480), as in step 7 of module M00053.
Step 2: dUDP <=> dUTP. Reaction R02331 (ndk), as in step 8 of module M00053.
Step 3: dUTP <=> dUMP. dUTP + H2O <=> dUMP + Diphosphate (R02100, EC 3.6.1.23). Catalysed by dUTP diphosphatase: dut (QUY26_09105).
Step 4: dUMP <=> dTMP. dUMP + 5,10-Methylenetetrahydrofolate <=> Dihydrofolate + dTMP (R02101, EC 2.1.1.45). Catalysed by thymidylate synthase: QUY26_00865.
Step 5: dTMP <=> dTDP. ATP + dTMP <=> ADP + dTDP (R02094, EC 2.7.4.9). Catalysed by dTMP kinase: tmk (QUY26_17510).
Step 6: dTDP <=> dTTP. ATP + dTDP <=> ADP + dTTP (R02093, EC 2.7.4.6). Catalysed by nucleoside-diphosphate kinase: ndk.

[Adenine ribonucleotide degradation, AMP => Urate (module M00958, complete in this genome)]
Step 1: AMP <=> IMP. Reaction R00181. No gene is listed for this step.
Step 2: IMP <=> Inosine. IMP + H2O <=> Inosine + Orthophosphate (R01126, EC 3.1.3.5). Catalysed by 5'-nucleotidase: QUY26_21290; 5'-nucleotidase: QUY26_25080.
Step 3: From the substrate of step 1: AMP <=> Adenosine. AMP + H2O <=> Adenosine + Orthophosphate (R00183, EC 3.1.3.5). Catalysed by 5'-nucleotidase: QUY26_21290; 5'-nucleotidase: QUY26_25080.
Step 4: Adenosine <=> Inosine. Adenosine + H2O <=> Inosine + Ammonia (R01560, EC 3.5.4.4). Catalysed by adenosine deaminase: QUY26_14245, QUY26_15560; purine-nucleoside/S-methyl-5'-thioadenosine phosphorylase / adenosine deaminase: pgeF (QUY26_29735).
Step 5: Inosine <=> Hypoxanthine. Inosine + Orthophosphate <=> Hypoxanthine + alpha-D-Ribose 1-phosphate (R01863, EC 2.4.2.1). Catalysed by purine-nucleoside phosphorylase: QUY26_14125; purine-nucleoside/S-methyl-5'-thioadenosine phosphorylase / adenosine deaminase: pgeF.
Step 6: Hypoxanthine <=> Xanthine. Hypoxanthine + NAD+ + H2O <=> Xanthine + NADH + H+ (R01768, EC 1.17.1.4). Catalysed by xanthine dehydrogenase YagR molybdenum-binding subunit: QUY26_02015; xanthine dehydrogenase YagS FAD-binding subunit: QUY26_02020; xanthine dehydrogenase YagT iron-sulfur-binding subunit: QUY26_02025.
Step 7: Xanthine <=> Urate. Reaction R02103 (QUY26_02015, QUY26_02020, QUY26_02025), as in step 1 of module M00546.

[Menaquinone biosynthesis, futalosine pathway (module M00930, complete in this genome)]
Step 1: Chorismate <=> 3-[(1-Carboxyvinyl)oxy]benzoate. Chorismate <=> 3-[(1-Carboxyvinyl)oxy]benzoate + H2O (R10666, EC 4.2.1.151). Catalysed by chorismate dehydratase: QUY26_16130.
Step 2: 3-[(1-Carboxyvinyl)oxy]benzoate <=> 6-Amino-6-deoxyfutalosine. S-Adenosyl-L-methionine + 3-[(1-Carboxyvinyl)oxy]benzoate + H2O <=> 6-Amino-6-deoxyfutalosine + L-Methionine + HCO3- (R10667, EC 2.5.1.120). Catalysed by aminodeoxyfutalosine synthase: mqnE (QUY26_16270).
Step 3: 6-Amino-6-deoxyfutalosine <=> Futalosine. 6-Amino-6-deoxyfutalosine + H2O <=> Futalosine + Ammonia (R10695, EC 3.5.4.40). Catalysed by aminodeoxyfutalosine deaminase: QUY26_10150.
Step 4: Futalosine <=> Dehypoxanthine futalosine. Futalosine + H2O <=> Dehypoxanthine futalosine + Hypoxanthine (R08587, EC 3.2.2.26). Catalysed by futalosine hydrolase: QUY26_22050.
Step 5: Dehypoxanthine futalosine <=> Cyclic dehypoxanthine futalosine. Dehypoxanthine futalosine + S-Adenosyl-L-methionine <=> Cyclic dehypoxanthine futalosine + 5'-Deoxyadenosine + L-Methionine (R08588, EC 1.21.98.1). Catalysed by cyclic dehypoxanthinyl futalosine synthase: mqnC (QUY26_15970).
Step 6: Cyclic dehypoxanthine futalosine <=> 1,4-Dihydroxy-6-naphthoate. Cyclic dehypoxanthine futalosine <=> 1,4-Dihydroxy-6-naphthoate + Glycerone (R08589, EC 4.1.99.29). Catalysed by 5,8-dihydroxy-2-naphthoate synthase: QUY26_22045.

[Ornithine-ammonia cycle (module M00978, complete in this genome)]
Step 1: Ammonia <=> L-Glutamine. ATP + L-Glutamate + Ammonia <=> ADP + Orthophosphate + L-Glutamine (R00253, EC 6.3.1.2). Catalysed by glutamine synthetase: QUY26_28880, glnII (QUY26_29035), glnA (QUY26_29115), QUY26_32695.
